Model Exported from COBRA Toolbox (emilpaulitz/PCM): MetaCyc:3,8-divinyl-chlorophyllide a biosynthesis I (aerobic, light-dependent)
Organism: Arabidopsis thaliana
4 reactions and 7 genes.

1. uroporphyrinogen III decarboxylase d0, EC 4.1.1.37
   4 H+, proton + Uroporphyrinogen_III -> 4 CO2, carbon dioxide + Coproporphyrinogen_III  (chloroplast)
   Genes: EPI10_009171

2. coproporphyrinogen III oxidase d0, EC 1.3.3.3
   O2, oxygen + 2 H+, proton + Coproporphyrinogen_III -> 2 H2O, water + 2 CO2, carbon dioxide + Protoporphyrinogen_IX  (chloroplast)
   Genes: EPI10_016952 or EPI10_024956 or lcl_SMMG02000005.1_prot_KAA3474691.1_1498

3. protoporphyrinogen-IX:oxygen oxidoreductase, EC 1.3.3.4
   3 O2, oxygen + Protoporphyrinogen_IX -> 3 Hydrogen peroxide + Protoporphyrin  (chloroplast)
   Genes: EPI10_025356

4. magnesium-protoporphyrin IX monomethyl ester (oxidative) cyclase, EC 1.14.13.81
   Nicotinamide adenine dinucleotide phosphate - reduced + O2, oxygen + H+, proton + 13(1)-Hydroxy-magnesium-protoporphyrin IX 13-monomethyl ester -> 2 H2O, water + Nicotinamide adenine dinucleotide phosphate + 13(1)-Oxo-magnesium-protoporphyrin IX 13-monomethyl ester  (chloroplast)
   Genes: EPI10_000449 or lcl_SMMG02000007.1_prot_KAA3465255.1_2941

Genes: EPI10_025356, EPI10_009171, EPI10_016952, EPI10_024956, lcl_SMMG02000005.1_prot_KAA3474691.1_1498, EPI10_000449, lcl_SMMG02000007.1_prot_KAA3465255.1_2941